One subsystem of Path2Models BMID000000141539, a genome-scale metabolic model of Desulfurococcus kamchatkensis (strain 1221n / DSM 18924): 5 reactions and 7 genes.
The model assigns no subsystems; reactions are grouped by the KEGG pathway of their KEGG reaction, so a group may be only a fragment of its pathway. Arrows are two-way because the pipeline did not curate directions.

1. ATP:D-glucose 6-phosphotransferase, EC 2.7.1.1, 2.7.1.2
   H(+) + beta-D-glucose 6-phosphate(2-) + ADP ⇌ ATP + D-glucopyranose  (intracellular)
   Genes: DKAM_RS02610
   KEGG R00299

2. 1D-myo-inositol-3-phosphate lyase (isomerizing), EC 5.5.1.4
   beta-D-glucose 6-phosphate(2-) ⇌ 1D-myo-inositol 3-phosphate(2-)  (intracellular)
   Genes: DKAM_RS04290 or MetaCyc_GHYH_919_MONOMER
   KEGG R07324

3. 1D-myo-Inositol 3-phosphate phosphohydrolase, EC 3.1.3.25
   H2O + 1D-myo-inositol 3-phosphate(2-) ⇌ myo-inositol + phosphate  (intracellular)
   Genes: DKAM_RS04325 or MetaCyc_GHYH_926_MONOMER
   KEGG R01187

4. alpha-D-Glucose 1-phosphate 1,6-phosphomutase, EC 5.4.2.2, 5.4.2.5
   beta-D-glucose 6-phosphate(2-) ⇌ alpha-D-glucose 1-phosphate(2-)  (intracellular)
   Genes: glmM
   KEGG R08639

5. dTTP:alpha-D-glucose-1-phosphate thymidylyltransferase, EC 2.7.7.24, 2.7.7.33
   H(+) + diphosphate(3-) + dTDP-alpha-D-glucose ⇌ H(+) + dTTP(3-) + alpha-D-glucose 1-phosphate(2-)  (intracellular)
   Genes: MetaCyc_GHYH_1377_MONOMER
   KEGG R02328

Genes: DKAM_RS02610, DKAM_RS04325, MetaCyc_GHYH_926_MONOMER, DKAM_RS04290, MetaCyc_GHYH_919_MONOMER, glmM, MetaCyc_GHYH_1377_MONOMER

Subsystem: Streptomycin biosynthesis